Organism: Escherichia coli HS
Category: Metabolite Pathway / Metabolic

## Summary
Phospholipids are membrane components in E. coli. The major phospholipids of E. coli are phosphatidylethanolamine, phosphatidylglycerol, and cardiolipin. All phospholipids contain sn-glycerol-3-phosphate esterified with fatty acids at the sn-1 and sn-2 positions. The reaction starts from a glycerone phosphate (dihydroxyacetone phosphate) produced in glycolysis. The glycerone phosphate is transformed into an sn-glycerol 3-phosphate (glycerol 3 phosphate) by NADPH-driven glycerol-3-phosphate dehydrogenase. sn-Glycerol 3-phosphate is transformed to a 1-acyl-sn-glycerol 3-phosphate (lysophosphatidic acid). This can be achieved by an sn-glycerol-3-phosphate acyltransferase that interacts either with a long-chain acyl-CoA or with an acyl-[acp]. The 1-acyl-sn-glycerol 3-phosphate is transformed into a 1,2-diacyl-sn-glycerol 3-phosphate (phosphatidic acid) through a 1-acylglycerol-3-phosphate O-acyltransferase. This compound is then converted into a CPD-diacylglycerol through a CTP phosphatidate cytididyltransferase. CPD-diacylglycerol can be transformed either into an L-1-phosphatidylserine or an L-1-phosphatidylglycerol-phosphate through a phosphatidylserine synthase or a phosphatidylglycerophosphate synthase, respectively. The L-1-phosphatidylserine transforms into L-1-phosphatidylethanolamine through a phosphatidylserine decarboxylase. On the other hand, L-1-phosphatidylglycerol-phosphate gets transformed into an L-1-phosphatidyl-glycerol through a phosphatidylglycerophosphatase. These 2 products combine to produce a cardiolipin and an ethanolamine. The L-1 phosphatidyl-glycerol can also interact with cardiolipin synthase resulting in a glycerol and a cardiolipin.

## References
PMID 8041620, PMID 9278503, PMID 16738553, PMID 10074094, PMID 6251087, PMID 6997313, PMID 1557036, PMID 2995358, PMID 2002065, PMID 9205837, PMID 3042771, PMID 7610040, PMID 3003065, PMID 8195097, PMID 9097040, PMID 2846511, PMID 8940025

Pathway: Phospholipid Biosynthesis CL(14:0/16:0/14:0/16:0) (SMP0602972)